NADH repair (prokaryotes) in Phytophthora infestans
Subsystem of 16bestgem Phytophthora infestans, a genome-scale metabolic model of Phytophthora infestans. It holds 3 reactions and 2 genes.

1. RXN-12753
   NADH + H2O => (S)-NADHX  (cytosol)

2. RXN-12754
   NADH + H2O => (R)-NADHX  (cytosol)

3. (6R)-6beta-hydroxy-1,4,5,6-tetrahydronicotinamide-adenine-dinucleotide 6-epimerase
   (R)-NADHX => (S)-NADHX  (cytosol)
   Genes: (PITG_16102T0) or (PITG_10923T0)

Genes: PITG_16102T0, PITG_10923T0